Transport in an organism or community that the file does not name (part 5 of 5)
Subsystem of iFX1172 (FengxuSysbio/eciFX1172), a genome-scale metabolic model of an organism or community that the file does not name. It holds 785 reactions and 221 genes.
The model file names no subsystems; reactions are grouped by the subsystem or pathway that their identifiers have in BiGG, VMH, KEGG or MetaCyc, so a group may be only a fragment of its pathway.

614. L-cysteine uptake via ABC system
   ATP [cytoplasm] + L-Cysteine [extracellular] + H2O [cytoplasm] → ADP [cytoplasm] + L-Cysteine [cytoplasm] + H+ [cytoplasm] + Phosphate [cytoplasm]
   Genes: GA0070618_1182
   Note: Included by getModelFromHomology

615. L-cysteine export via ABC system
   ATP [cytoplasm] + L-Cysteine [cytoplasm] + H2O [cytoplasm] → ADP [cytoplasm] + L-Cysteine [extracellular] + H+ [cytoplasm] + Phosphate [cytoplasm]
   Genes: GA0070618_1182
   Note: Included by getModelFromHomology

616. L-cysteine uptake via ABC system
   ATP [cytoplasm] + L-Cysteine [extracellular] + H2O [cytoplasm] → ADP [cytoplasm] + L-Cysteine [cytoplasm] + H+ [cytoplasm] + Phosphate [cytoplasm]
   Genes: GA0070618_1183
   Note: Included by getModelFromHomology

617. L-cysteine export via facilitated transport
   L-Cysteine [cytoplasm] → L-Cysteine [extracellular]
   Genes: GA0070618_3027
   Note: Added via addRxnsGenesMets()

618. L-cysteine export via ABC system
   ATP [cytoplasm] + L-Cysteine [cytoplasm] + H2O [cytoplasm] → ADP [cytoplasm] + L-Cysteine [extracellular] + H+ [cytoplasm] + Phosphate [cytoplasm]
   Genes: GA0070618_1183
   Note: Included by getModelFromHomology

619. cytidine transport in via proton symport, reversible
   Cytidine [extracellular] + H+ [extracellular] → Cytidine [cytoplasm] + H+ [cytoplasm]
   Note: Transport reactions without gene associations to test for growth in draft model

620. CYTDt2_reverse
   Cytidine [cytoplasm] + H+ [cytoplasm] → Cytidine [extracellular] + H+ [extracellular]

621. cyanate transport via facilitated diffusion
   cyanate [extracellular] → cyanate [cytoplasm]
   Genes: GA0070618_1691
   Note: Included by getModelFromHomology

622. Cyt_reverse
   cyanate [cytoplasm] → cyanate [extracellular]
   Genes: GA0070618_1691

623. Dihydroxyacetone transport via facilitated diffusion
   Dihydroxyacetone [extracellular] → Dihydroxyacetone [cytoplasm]
   Note: Transport reactions without gene associations to test for growth in draft model

624. DHAt_reverse
   Dihydroxyacetone [cytoplasm] → Dihydroxyacetone [extracellular]

625. D-serine transport via proton symport
   H+ [extracellular] + D-serine [extracellular] → H+ [cytoplasm] + D-serine [cytoplasm]
   Note: Transport reactions without gene associations to test for growth in draft model

626. DSERt2_reverse
   H+ [cytoplasm] + D-serine [cytoplasm] → H+ [extracellular] + D-serine [extracellular]

627. enterobactin transport via facilitated diffusion
   enterobactin [cytoplasm] → enterobactin [extracellular]
   Genes: GA0070618_1497 and GA0070618_1528
   Note: Included by getModelFromHomology

628. ENTBACTINt_reverse_num1
   enterobactin [extracellular] → enterobactin [cytoplasm]
   Genes: GA0070618_1497 and GA0070618_1528

629. enterobactin exporter EntS
   enterobactin [cytoplasm] → enterobactin [extracellular]
   Genes: GA0070618_1528
   Note: Included by getModelFromHomology

630. ENTBACTINt_reverse_num2
   enterobactin [extracellular] → enterobactin [cytoplasm]
   Genes: GA0070618_1497 and GA0070618_1489

631. enterobactin transport via facilitated diffusion
   enterobactin [cytoplasm] → enterobactin [extracellular]
   Genes: GA0070618_1497 and GA0070618_1489
   Note: Included by getModelFromHomology

632. L-glutamate transport via ABC system
   ATP [cytoplasm] + L-Glutamate [extracellular] + H2O [cytoplasm] → ADP [cytoplasm] + L-Glutamate [cytoplasm] + H+ [cytoplasm] + Phosphate [cytoplasm]
   Genes: GA0070618_4007
   Note: Included by getModelFromHomology

633. GLUt2r_reverse_num1
   L-Glutamate [cytoplasm] + H+ [cytoplasm] → L-Glutamate [extracellular] + H+ [extracellular]
   Genes: GA0070618_3370 and GA0070618_3370 and GA0070618_0487

634. L-glutamate transport via proton symport, reversible
   L-Glutamate [extracellular] + H+ [extracellular] → L-Glutamate [cytoplasm] + H+ [cytoplasm]
   Genes: GA0070618_3370 and GA0070618_3370 and GA0070618_0487
   Note: Included by getModelFromHomology

635. GLUt2r_reverse_num2
   L-Glutamate [cytoplasm] + H+ [cytoplasm] → L-Glutamate [extracellular] + H+ [extracellular]
   Genes: GA0070618_6523 and GA0070618_3370 and GA0070618_0487

636. Glutamate transport via sodium symport
   L-Glutamate [extracellular] + Sodium [extracellular] → L-Glutamate [cytoplasm] + Sodium [cytoplasm]
   Note: Transport reactions without gene associations to test for growth in draft model

637. L-glutamate transport via ABC system
   ATP [cytoplasm] + L-Glutamate [extracellular] + H2O [cytoplasm] → ADP [cytoplasm] + L-Glutamate [cytoplasm] + H+ [cytoplasm] + Phosphate [cytoplasm]
   Genes: GA0070618_0398
   Note: Included by getModelFromHomology

638. L-glutamate transport via ABC system
   ATP [cytoplasm] + L-Glutamate [extracellular] + H2O [cytoplasm] → ADP [cytoplasm] + L-Glutamate [cytoplasm] + H+ [cytoplasm] + Phosphate [cytoplasm]
   Genes: GA0070618_4572
   Note: Included by getModelFromHomology

639. L-glutamate transport via ABC system
   ATP [cytoplasm] + L-Glutamate [extracellular] + H2O [cytoplasm] → ADP [cytoplasm] + L-Glutamate [cytoplasm] + H+ [cytoplasm] + Phosphate [cytoplasm]
   Genes: GA0070618_4694
   Note: Included by getModelFromHomology

640. L-glutamate transport via ABC system
   ATP [cytoplasm] + L-Glutamate [extracellular] + H2O [cytoplasm] → ADP [cytoplasm] + L-Glutamate [cytoplasm] + H+ [cytoplasm] + Phosphate [cytoplasm]
   Genes: GA0070618_5932
   Note: Included by getModelFromHomology

641. L-glutamate transport via ABC system
   ATP [cytoplasm] + L-Glutamate [extracellular] + H2O [cytoplasm] → ADP [cytoplasm] + L-Glutamate [cytoplasm] + H+ [cytoplasm] + Phosphate [cytoplasm]
   Note: Included by getModelFromHomology

642. L-glutamate transport via proton symport, reversible
   L-Glutamate [extracellular] + H+ [extracellular] → L-Glutamate [cytoplasm] + H+ [cytoplasm]
   Genes: GA0070618_6523 and GA0070618_3370 and GA0070618_0487
   Note: Included by getModelFromHomology

643. glycolate transport via sodium symport
   Glycolate [extracellular] + Sodium [extracellular] → Glycolate [cytoplasm] + Sodium [cytoplasm]
   Genes: GA0070618_2068
   Note: Included by getModelFromHomology

644. GLYCLTt_reverse
   Glycolate [cytoplasm] → Glycolate [extracellular]

645. h2s transport
   Hydrogen sulfide [extracellular] → Hydrogen sulfide [cytoplasm]
   Note: Added via addRxnsGenesMets()

646. H2St1_reverse
   Hydrogen sulfide [cytoplasm] → Hydrogen sulfide [extracellular]

647. L-histidine transport via ABC system, EC 3.6.3.21
   ATP [cytoplasm] + H2O [cytoplasm] + L-Histidine [extracellular] → ADP [cytoplasm] + H+ [cytoplasm] + L-Histidine [cytoplasm] + Phosphate [cytoplasm]
   Note: Transport reactions without gene associations to test for growth in draft model

648. HISt2r_reverse
   H+ [cytoplasm] + L-Histidine [cytoplasm] → H+ [extracellular] + L-Histidine [extracellular]
   Genes: GA0070618_0020

649. L-histidine reversible transport via proton symport
   H+ [extracellular] + L-Histidine [extracellular] → H+ [cytoplasm] + L-Histidine [cytoplasm]
   Genes: GA0070618_0020
   Note: Added via addRxnsGenesMets()

650. L-isoleucine transport via ABC system
   ATP [cytoplasm] + H2O [cytoplasm] + L-Isoleucine [extracellular] → ADP [cytoplasm] + H+ [cytoplasm] + L-Isoleucine [cytoplasm] + Phosphate [cytoplasm]
   Genes: GA0070618_4003
   Note: Included by getModelFromHomology

651. ILEt2r_reverse
   H+ [cytoplasm] + L-Isoleucine [cytoplasm] → H+ [extracellular] + L-Isoleucine [extracellular]

652. L-isoleucine transport via proton symport
   H+ [extracellular] + L-Isoleucine [extracellular] → H+ [cytoplasm] + L-Isoleucine [cytoplasm]
   Note: Transport reactions without gene associations to test for growth in draft model

653. L-isoleucine transport via ABC system
   ATP [cytoplasm] + H2O [cytoplasm] + L-Isoleucine [extracellular] → ADP [cytoplasm] + H+ [cytoplasm] + L-Isoleucine [cytoplasm] + Phosphate [cytoplasm]
   Genes: GA0070618_4426
   Note: Included by getModelFromHomology

654. L-isoleucine transport via ABC system
   ATP [cytoplasm] + H2O [cytoplasm] + L-Isoleucine [extracellular] → ADP [cytoplasm] + H+ [cytoplasm] + L-Isoleucine [cytoplasm] + Phosphate [cytoplasm]
   Genes: GA0070618_5037
   Note: Included by getModelFromHomology

655. L-isoleucine transport via ABC system
   ATP [cytoplasm] + H2O [cytoplasm] + L-Isoleucine [extracellular] → ADP [cytoplasm] + H+ [cytoplasm] + L-Isoleucine [cytoplasm] + Phosphate [cytoplasm]
   Note: Included by getModelFromHomology

656. L-isoleucine transport via ABC system
   ATP [cytoplasm] + H2O [cytoplasm] + L-Isoleucine [extracellular] → ADP [cytoplasm] + H+ [cytoplasm] + L-Isoleucine [cytoplasm] + Phosphate [cytoplasm]
   Genes: GA0070618_4003
   Note: Included by getModelFromHomology

657. L-isoleucine transport via ABC system
   ATP [cytoplasm] + H2O [cytoplasm] + L-Isoleucine [extracellular] → ADP [cytoplasm] + H+ [cytoplasm] + L-Isoleucine [cytoplasm] + Phosphate [cytoplasm]
   Note: Included by getModelFromHomology

658. L-isoleucine transport via ABC system
   ATP [cytoplasm] + H2O [cytoplasm] + L-Isoleucine [extracellular] → ADP [cytoplasm] + H+ [cytoplasm] + L-Isoleucine [cytoplasm] + Phosphate [cytoplasm]
   Genes: GA0070618_4004
   Note: Included by getModelFromHomology

659. L-isoleucine transport via ABC system
   ATP [cytoplasm] + H2O [cytoplasm] + L-Isoleucine [extracellular] → ADP [cytoplasm] + H+ [cytoplasm] + L-Isoleucine [cytoplasm] + Phosphate [cytoplasm]
   Genes: GA0070618_4427
   Note: Included by getModelFromHomology

660. L-isoleucine transport via ABC system
   ATP [cytoplasm] + H2O [cytoplasm] + L-Isoleucine [extracellular] → ADP [cytoplasm] + H+ [cytoplasm] + L-Isoleucine [cytoplasm] + Phosphate [cytoplasm]
   Genes: GA0070618_4804
   Note: Included by getModelFromHomology

661. L-isoleucine transport via ABC system
   ATP [cytoplasm] + H2O [cytoplasm] + L-Isoleucine [extracellular] → ADP [cytoplasm] + H+ [cytoplasm] + L-Isoleucine [cytoplasm] + Phosphate [cytoplasm]
   Note: Included by getModelFromHomology

662. L-isoleucine transport via ABC system
   ATP [cytoplasm] + H2O [cytoplasm] + L-Isoleucine [extracellular] → ADP [cytoplasm] + H+ [cytoplasm] + L-Isoleucine [cytoplasm] + Phosphate [cytoplasm]
   Genes: GA0070618_2759
   Note: Included by getModelFromHomology

663. L-isoleucine transport via ABC system
   ATP [cytoplasm] + H2O [cytoplasm] + L-Isoleucine [extracellular] → ADP [cytoplasm] + H+ [cytoplasm] + L-Isoleucine [cytoplasm] + Phosphate [cytoplasm]
   Note: Included by getModelFromHomology

664. L-isoleucine transport via ABC system
   ATP [cytoplasm] + H2O [cytoplasm] + L-Isoleucine [extracellular] → ADP [cytoplasm] + H+ [cytoplasm] + L-Isoleucine [cytoplasm] + Phosphate [cytoplasm]
   Genes: GA0070618_4804
   Note: Included by getModelFromHomology

665. L-isoleucine transport via ABC system
   ATP [cytoplasm] + H2O [cytoplasm] + L-Isoleucine [extracellular] → ADP [cytoplasm] + H+ [cytoplasm] + L-Isoleucine [cytoplasm] + Phosphate [cytoplasm]
   Genes: GA0070618_5038
   Note: Included by getModelFromHomology

666. L-leucine transport via ABC system
   ATP [cytoplasm] + H2O [cytoplasm] + L-Leucine [extracellular] → ADP [cytoplasm] + H+ [cytoplasm] + L-Leucine [cytoplasm] + Phosphate [cytoplasm]
   Genes: GA0070618_4003
   Note: Included by getModelFromHomology

667. LEUt2r_reverse
   H+ [cytoplasm] + L-Leucine [cytoplasm] → H+ [extracellular] + L-Leucine [extracellular]

668. L-leucine transport via proton symport
   H+ [extracellular] + L-Leucine [extracellular] → H+ [cytoplasm] + L-Leucine [cytoplasm]
   Note: Transport reactions without gene associations to test for growth in draft model

669. L-leucine transport via ABC system
   ATP [cytoplasm] + H2O [cytoplasm] + L-Leucine [extracellular] → ADP [cytoplasm] + H+ [cytoplasm] + L-Leucine [cytoplasm] + Phosphate [cytoplasm]
   Genes: GA0070618_4426
   Note: Included by getModelFromHomology

670. L-leucine transport via ABC system
   ATP [cytoplasm] + H2O [cytoplasm] + L-Leucine [extracellular] → ADP [cytoplasm] + H+ [cytoplasm] + L-Leucine [cytoplasm] + Phosphate [cytoplasm]
   Genes: GA0070618_5037
   Note: Included by getModelFromHomology

671. L-leucine transport via ABC system
   ATP [cytoplasm] + H2O [cytoplasm] + L-Leucine [extracellular] → ADP [cytoplasm] + H+ [cytoplasm] + L-Leucine [cytoplasm] + Phosphate [cytoplasm]
   Note: Included by getModelFromHomology

672. L-leucine transport via ABC system
   ATP [cytoplasm] + H2O [cytoplasm] + L-Leucine [extracellular] → ADP [cytoplasm] + H+ [cytoplasm] + L-Leucine [cytoplasm] + Phosphate [cytoplasm]
   Genes: GA0070618_4003
   Note: Included by getModelFromHomology

673. L-leucine transport via ABC system
   ATP [cytoplasm] + H2O [cytoplasm] + L-Leucine [extracellular] → ADP [cytoplasm] + H+ [cytoplasm] + L-Leucine [cytoplasm] + Phosphate [cytoplasm]
   Note: Included by getModelFromHomology

674. L-leucine transport via ABC system
   ATP [cytoplasm] + H2O [cytoplasm] + L-Leucine [extracellular] → ADP [cytoplasm] + H+ [cytoplasm] + L-Leucine [cytoplasm] + Phosphate [cytoplasm]
   Genes: GA0070618_4004
   Note: Included by getModelFromHomology

675. L-leucine transport via ABC system
   ATP [cytoplasm] + H2O [cytoplasm] + L-Leucine [extracellular] → ADP [cytoplasm] + H+ [cytoplasm] + L-Leucine [cytoplasm] + Phosphate [cytoplasm]
   Genes: GA0070618_4427
   Note: Included by getModelFromHomology

676. L-leucine transport via ABC system
   ATP [cytoplasm] + H2O [cytoplasm] + L-Leucine [extracellular] → ADP [cytoplasm] + H+ [cytoplasm] + L-Leucine [cytoplasm] + Phosphate [cytoplasm]
   Genes: GA0070618_4804
   Note: Included by getModelFromHomology

677. L-leucine transport via ABC system
   ATP [cytoplasm] + H2O [cytoplasm] + L-Leucine [extracellular] → ADP [cytoplasm] + H+ [cytoplasm] + L-Leucine [cytoplasm] + Phosphate [cytoplasm]
   Note: Included by getModelFromHomology

678. L-leucine transport via ABC system
   ATP [cytoplasm] + H2O [cytoplasm] + L-Leucine [extracellular] → ADP [cytoplasm] + H+ [cytoplasm] + L-Leucine [cytoplasm] + Phosphate [cytoplasm]
   Genes: GA0070618_2759
   Note: Included by getModelFromHomology

679. L-leucine transport via ABC system
   ATP [cytoplasm] + H2O [cytoplasm] + L-Leucine [extracellular] → ADP [cytoplasm] + H+ [cytoplasm] + L-Leucine [cytoplasm] + Phosphate [cytoplasm]
   Note: Included by getModelFromHomology

680. L-leucine transport via ABC system
   ATP [cytoplasm] + H2O [cytoplasm] + L-Leucine [extracellular] → ADP [cytoplasm] + H+ [cytoplasm] + L-Leucine [cytoplasm] + Phosphate [cytoplasm]
   Genes: GA0070618_4804
   Note: Included by getModelFromHomology

681. L-leucine transport via ABC system
   ATP [cytoplasm] + H2O [cytoplasm] + L-Leucine [extracellular] → ADP [cytoplasm] + H+ [cytoplasm] + L-Leucine [cytoplasm] + Phosphate [cytoplasm]
   Genes: GA0070618_5038
   Note: Included by getModelFromHomology

682. L-lysine transport via ABC system
   ATP [cytoplasm] + H2O [cytoplasm] + L-Lysine [extracellular] → ADP [cytoplasm] + H+ [cytoplasm] + L-Lysine [cytoplasm] + Phosphate [cytoplasm]
   Genes: GA0070618_4007
   Note: Included by getModelFromHomology

683. L-lysine transport out via proton antiport
   H+ [extracellular] + L-Lysine [cytoplasm] → H+ [cytoplasm] + L-Lysine [extracellular]
   Genes: GA0070618_1156
   Note: Included by getModelFromHomology

684. L-lysine transport via ABC system
   ATP [cytoplasm] + H2O [cytoplasm] + L-Lysine [extracellular] → ADP [cytoplasm] + H+ [cytoplasm] + L-Lysine [cytoplasm] + Phosphate [cytoplasm]
   Genes: GA0070618_0398
   Note: Included by getModelFromHomology

685. L-lysine transport via ABC system
   ATP [cytoplasm] + H2O [cytoplasm] + L-Lysine [extracellular] → ADP [cytoplasm] + H+ [cytoplasm] + L-Lysine [cytoplasm] + Phosphate [cytoplasm]
   Genes: GA0070618_4694
   Note: Included by getModelFromHomology

686. L-lysine transport via ABC system
   ATP [cytoplasm] + H2O [cytoplasm] + L-Lysine [extracellular] → ADP [cytoplasm] + H+ [cytoplasm] + L-Lysine [cytoplasm] + Phosphate [cytoplasm]
   Genes: GA0070618_5089
   Note: Included by getModelFromHomology

687. L-lysine transport via ABC system
   ATP [cytoplasm] + H2O [cytoplasm] + L-Lysine [extracellular] → ADP [cytoplasm] + H+ [cytoplasm] + L-Lysine [cytoplasm] + Phosphate [cytoplasm]
   Genes: GA0070618_5932
   Note: Included by getModelFromHomology

688. L-lysine transport via ABC system
   ATP [cytoplasm] + H2O [cytoplasm] + L-Lysine [extracellular] → ADP [cytoplasm] + H+ [cytoplasm] + L-Lysine [cytoplasm] + Phosphate [cytoplasm]
   Note: Included by getModelFromHomology

689. Methylenomycin A transport via proton antiport
   methylenomycin A [extracellular] → methylenomycin A [cytoplasm]
   Genes: GA0070618_2377
   Note: Included by getModelFromHomology

690. MMYAt_reverse
   methylenomycin A [cytoplasm] → methylenomycin A [extracellular]
   Genes: GA0070618_2377

691. Methylenomycin B transport via proton antiport
   methylenomycin B [extracellular] → methylenomycin B [cytoplasm]
   Genes: GA0070618_2377
   Note: Included by getModelFromHomology

692. MMYBt_reverse
   methylenomycin B [cytoplasm] → methylenomycin B [extracellular]
   Genes: GA0070618_2377

693. manganese (Mn+2) transport out via proton antiport
   H+ [extracellular] + Mn2+ [cytoplasm] → H+ [cytoplasm] + Mn2+ [extracellular]
   Genes: GA0070618_3642
   Note: Included by getModelFromHomology

694. manganese (Mn+2) transport in via proton symport
   H+ [extracellular] + Mn2+ [extracellular] → H+ [cytoplasm] + Mn2+ [cytoplasm]
   Genes: GA0070618_6042
   Note: Included from gap-filling with RAVEN

695. manganese (Mn+2) transport out via proton antiport
   H+ [extracellular] + Mn2+ [cytoplasm] → H+ [cytoplasm] + Mn2+ [extracellular]
   Genes: GA0070618_6085
   Note: Included by getModelFromHomology

696. nickel (+2) transport in via permease (no H+)
   nickel [extracellular] → nickel [cytoplasm]
   Genes: GA0070618_2105
   Note: Included by getModelFromHomology

697. nickle (Ni+2) transport out via proton antiport
   H+ [extracellular] + nickel [cytoplasm] → H+ [cytoplasm] + nickel [extracellular]
   Genes: GA0070618_3642
   Note: Included by getModelFromHomology

698. nickel transport via ABC system (uptake)
   ATP [cytoplasm] + H2O [cytoplasm] + nickel [extracellular] → ADP [cytoplasm] + H+ [cytoplasm] + nickel [cytoplasm] + Phosphate [cytoplasm]
   Genes: GA0070618_5752 and GA0070618_5748 and GA0070618_5750 and GA0070618_5749 and GA0070618_5751
   Note: Included by getModelFromHomology

699. nickle (Ni+2) transport out via proton antiport
   H+ [extracellular] + nickel [cytoplasm] → H+ [cytoplasm] + nickel [extracellular]
   Genes: GA0070618_6085
   Note: Included by getModelFromHomology

700. nickel transport via ABC system (uptake)
   ATP [cytoplasm] + H2O [cytoplasm] + nickel [extracellular] → ADP [cytoplasm] + H+ [cytoplasm] + nickel [cytoplasm] + Phosphate [cytoplasm]
   Genes: GA0070618_1952
   Note: Included by getModelFromHomology

701. nitrite transport in via proton symport, reversible
   H+ [extracellular] + Nitrite [extracellular] → H+ [cytoplasm] + Nitrite [cytoplasm]
   Genes: GA0070618_2902
   Note: Included by getModelFromHomology

702. nitrate transport in via nitrite antiport
   Nitrite [cytoplasm] + Nitrate [extracellular] → Nitrite [extracellular] + Nitrate [cytoplasm]
   Genes: GA0070618_2902
   Note: Included by getModelFromHomology

703. NO3t_reverse
   Nitrate [cytoplasm] → Nitrate [extracellular]

704. nitrate transport in via nitrite antiport
   Nitrite [cytoplasm] + Nitrate [extracellular] → Nitrite [extracellular] + Nitrate [cytoplasm]
   Genes: GA0070618_2902
   Note: Included by getModelFromHomology

705. nitrate transport in via nitrite antiport
   Nitrite [cytoplasm] + Nitrate [extracellular] → Nitrite [extracellular] + Nitrate [cytoplasm]
   Genes: GA0070618_4680
   Note: Included by getModelFromHomology

706. NO2t2r_reverse
   H+ [cytoplasm] + Nitrite [cytoplasm] → H+ [extracellular] + Nitrite [extracellular]
   Genes: GA0070618_2902

707. phenylacetaldehyde reversible transport via proton symport
   H+ [extracellular] + Phenylacetaldehyde [extracellular] → H+ [cytoplasm] + Phenylacetaldehyde [cytoplasm]
   Note: Transport reactions without gene associations to test for growth in draft model

708. PACALDt2r_reverse
   H+ [cytoplasm] + Phenylacetaldehyde [cytoplasm] → H+ [extracellular] + Phenylacetaldehyde [extracellular]

709. L-phenylalanine reversible transport via proton symport
   H+ [extracellular] + L-Phenylalanine [extracellular] → H+ [cytoplasm] + L-Phenylalanine [cytoplasm]
   Genes: GA0070618_0020
   Note: Added via addRxnsGenesMets()

710. PHEt2r_reverse
   H+ [cytoplasm] + L-Phenylalanine [cytoplasm] → H+ [extracellular] + L-Phenylalanine [extracellular]
   Genes: GA0070618_0020

711. Na+/Propionate symporter
   Sodium [extracellular] + Propionate (n-C3:0) [extracellular] → Sodium [cytoplasm] + Propionate (n-C3:0) [cytoplasm]
   Genes: GA0070618_3718
   Note: Included by getModelFromHomology

712. PPAt6_reverse
   H+ [cytoplasm] + Propionate (n-C3:0) [cytoplasm] → H+ [extracellular] + Propionate (n-C3:0) [extracellular]

713. propanoate transport via proton symport
   H+ [extracellular] + Propionate (n-C3:0) [extracellular] → H+ [cytoplasm] + Propionate (n-C3:0) [cytoplasm]
   Note: Transport reactions without gene associations to test for growth in draft model

714. L-proline transport via ABC system
   ATP [cytoplasm] + H2O [cytoplasm] + L-Proline [extracellular] → ADP [cytoplasm] + H+ [cytoplasm] + Phosphate [cytoplasm] + L-Proline [cytoplasm]
   Genes: GA0070618_0989
   Note: Included by getModelFromHomology

715. PROt2r_reverse_num1
   H+ [cytoplasm] + L-Proline [cytoplasm] → H+ [extracellular] + L-Proline [extracellular]
   Genes: GA0070618_246

716. L-proline reversible transport via proton symport
   H+ [extracellular] + L-Proline [extracellular] → H+ [cytoplasm] + L-Proline [cytoplasm]
   Genes: GA0070618_246
   Note: Added via addRxnsGenesMets()

717. PROt2r_reverse_num2
   H+ [cytoplasm] + L-Proline [cytoplasm] → H+ [extracellular] + L-Proline [extracellular]
   Genes: GA0070618_2470

718. L-proline transport via ABC system
   ATP [cytoplasm] + H2O [cytoplasm] + L-Proline [extracellular] → ADP [cytoplasm] + H+ [cytoplasm] + Phosphate [cytoplasm] + L-Proline [cytoplasm]
   Genes: GA0070618_1474
   Note: Included by getModelFromHomology

719. PROt2r_reverse_num3
   H+ [cytoplasm] + L-Proline [cytoplasm] → H+ [extracellular] + L-Proline [extracellular]
   Genes: GA0070618_2471

720. L-proline transport via ABC system
   ATP [cytoplasm] + H2O [cytoplasm] + L-Proline [extracellular] → ADP [cytoplasm] + H+ [cytoplasm] + Phosphate [cytoplasm] + L-Proline [cytoplasm]
   Genes: GA0070618_2468
   Note: Included by getModelFromHomology

721. L-proline transport via ABC system
   ATP [cytoplasm] + H2O [cytoplasm] + L-Proline [extracellular] → ADP [cytoplasm] + H+ [cytoplasm] + Phosphate [cytoplasm] + L-Proline [cytoplasm]
   Genes: GA0070618_3653
   Note: Included by getModelFromHomology

722. L-proline transport via ABC system
   ATP [cytoplasm] + H2O [cytoplasm] + L-Proline [extracellular] → ADP [cytoplasm] + H+ [cytoplasm] + Phosphate [cytoplasm] + L-Proline [cytoplasm]
   Note: Included by getModelFromHomology

723. L-proline transport via ABC system
   ATP [cytoplasm] + H2O [cytoplasm] + L-Proline [extracellular] → ADP [cytoplasm] + H+ [cytoplasm] + Phosphate [cytoplasm] + L-Proline [cytoplasm]
   Genes: GA0070618_0989
   Note: Included by getModelFromHomology

724. L-proline transport via ABC system
   ATP [cytoplasm] + H2O [cytoplasm] + L-Proline [extracellular] → ADP [cytoplasm] + H+ [cytoplasm] + Phosphate [cytoplasm] + L-Proline [cytoplasm]
   Genes: GA0070618_2468
   Note: Included by getModelFromHomology

725. L-proline transport via ABC system
   ATP [cytoplasm] + H2O [cytoplasm] + L-Proline [extracellular] → ADP [cytoplasm] + H+ [cytoplasm] + Phosphate [cytoplasm] + L-Proline [cytoplasm]
   Genes: GA0070618_3653
   Note: Included by getModelFromHomology

726. L-proline transport via ABC system
   ATP [cytoplasm] + H2O [cytoplasm] + L-Proline [extracellular] → ADP [cytoplasm] + H+ [cytoplasm] + Phosphate [cytoplasm] + L-Proline [cytoplasm]
   Genes: GA0070618_4652
   Note: Included by getModelFromHomology

727. L-proline transport via ABC system
   ATP [cytoplasm] + H2O [cytoplasm] + L-Proline [extracellular] → ADP [cytoplasm] + H+ [cytoplasm] + Phosphate [cytoplasm] + L-Proline [cytoplasm]
   Note: Included by getModelFromHomology

728. L-proline reversible transport via proton symport
   H+ [extracellular] + L-Proline [extracellular] → H+ [cytoplasm] + L-Proline [cytoplasm]
   Genes: GA0070618_2470
   Note: Added via addRxnsGenesMets()

729. L-proline reversible transport via proton symport
   H+ [extracellular] + L-Proline [extracellular] → H+ [cytoplasm] + L-Proline [cytoplasm]
   Genes: GA0070618_2471
   Note: Added via addRxnsGenesMets()

730. Serine transport via ABC system
   ATP [cytoplasm] + H2O [cytoplasm] + L-Serine [extracellular] → ADP [cytoplasm] + H+ [cytoplasm] + Phosphate [cytoplasm] + L-Serine [cytoplasm]
   Genes: GA0070618_0523
   Note: Included by getModelFromHomology

731. SERt2r_reverse
   H+ [cytoplasm] + L-Serine [cytoplasm] → H+ [extracellular] + L-Serine [extracellular]

732. L-serine reversible transport via proton symport
   H+ [extracellular] + L-Serine [extracellular] → H+ [cytoplasm] + L-Serine [cytoplasm]
   Note: Transport reactions without gene associations to test for growth in draft model

733. SERt4_reverse
   Sodium [cytoplasm] + L-Serine [cytoplasm] → Sodium [extracellular] + L-Serine [extracellular]

734. Serine transport via ABC system
   ATP [cytoplasm] + H2O [cytoplasm] + L-Serine [extracellular] → ADP [cytoplasm] + H+ [cytoplasm] + Phosphate [cytoplasm] + L-Serine [cytoplasm]
   Genes: GA0070618_0524
   Note: Included by getModelFromHomology

735. succinate efflux via proton symport
   H+ [cytoplasm] + Succinate [cytoplasm] → H+ [extracellular] + Succinate [extracellular]
   Note: Transport reactions without gene associations to test for growth in draft model

736. TARTRt7_reverse
   Succinate [extracellular] + D-tartrate [cytoplasm] → Succinate [cytoplasm] + D-tartrate [extracellular]

737. tartrate/succinate antiporter
   Succinate [cytoplasm] + D-tartrate [extracellular] → Succinate [extracellular] + D-tartrate [cytoplasm]
   Note: Transport reactions without gene associations to test for growth in draft model

738. succinate dehydrogenase (menaquione-9), EC 1.3.99.1
   2 H+ [extracellular] + Menaquinone 9 [cytoplasm] + Succinate [cytoplasm] → Fumarate [cytoplasm] + 2 H+ [cytoplasm] + Menaquinol 9 [cytoplasm]
   Genes: dhsA and GA0070618_3011 and GA0070618_0057
   Note: Included by getModelFromHomology

739. succinate dehydrogenase (menaquione-9), EC 1.3.99.1
   2 H+ [extracellular] + Menaquinone 9 [cytoplasm] + Succinate [cytoplasm] → Fumarate [cytoplasm] + 2 H+ [cytoplasm] + Menaquinol 9 [cytoplasm]
   Genes: GA0070618_3012 and dhsB and GA0070618_0057
   Note: Included by getModelFromHomology

740. succinate dehydrogenase (menaquione-9), EC 1.3.99.1
   2 H+ [extracellular] + Menaquinone 9 [cytoplasm] + Succinate [cytoplasm] → Fumarate [cytoplasm] + 2 H+ [cytoplasm] + Menaquinol 9 [cytoplasm]
   Genes: GA0070618_3012 and GA0070618_3011 and GA0070618_0057
   Note: Included by getModelFromHomology

741. D-tartrate transport via proton symport (3 H)
   3 H+ [extracellular] + D-tartrate [extracellular] → 3 H+ [cytoplasm] + D-tartrate [cytoplasm]
   Note: Transport reactions without gene associations to test for growth in draft model

742. tellurite transport via facilitated diffusion
   dimethyl telluride [extracellular] → dimethyl telluride [cytoplasm]
   Genes: GA0070618_4020
   Note: Included by getModelFromHomology

743. TELUt_reverse_num1
   dimethyl telluride [cytoplasm] → dimethyl telluride [extracellular]
   Genes: GA0070618_4020

744. tellurite transport via facilitated diffusion
   dimethyl telluride [extracellular] → dimethyl telluride [cytoplasm]
   Genes: GA0070618_6215
   Note: Included by getModelFromHomology

745. TELUt_reverse_num2
   dimethyl telluride [cytoplasm] → dimethyl telluride [extracellular]
   Genes: GA0070618_6215

746. thymidine transport in via proton symport, reversible
   H+ [extracellular] + Thymidine [extracellular] → H+ [cytoplasm] + Thymidine [cytoplasm]
   Note: Transport reactions without gene associations to test for growth in draft model

747. THMDt2_reverse
   H+ [cytoplasm] + Thymidine [cytoplasm] → H+ [extracellular] + Thymidine [extracellular]

748. thiamine transport via ABC system
   ATP [cytoplasm] + H2O [cytoplasm] + Thiamin [extracellular] → ADP [cytoplasm] + H+ [cytoplasm] + Phosphate [cytoplasm] + Thiamin [cytoplasm]
   Genes: GA0070618_4039
   Note: Included by getModelFromHomology

749. THMmfs_reverse
   H+ [cytoplasm] + Thiamin [cytoplasm] → H+ [extracellular] + Thiamin [extracellular]
   Genes: GA0070618_2444

750. Thiamine transport via proton symport
   H+ [extracellular] + Thiamin [extracellular] → H+ [cytoplasm] + Thiamin [cytoplasm]
   Genes: GA0070618_2444
   Note: Added via addRxnsGenesMets()

751. thiamine transport via ABC system
   ATP [cytoplasm] + H2O [cytoplasm] + Thiamin [extracellular] → ADP [cytoplasm] + H+ [cytoplasm] + Phosphate [cytoplasm] + Thiamin [cytoplasm]
   Genes: GA0070618_0989
   Note: Included by getModelFromHomology

752. thiamine transport via ABC system
   ATP [cytoplasm] + H2O [cytoplasm] + Thiamin [extracellular] → ADP [cytoplasm] + H+ [cytoplasm] + Phosphate [cytoplasm] + Thiamin [cytoplasm]
   Genes: GA0070618_1474
   Note: Included by getModelFromHomology

753. thiamine transport via ABC system
   ATP [cytoplasm] + H2O [cytoplasm] + Thiamin [extracellular] → ADP [cytoplasm] + H+ [cytoplasm] + Phosphate [cytoplasm] + Thiamin [cytoplasm]
   Genes: GA0070618_3653
   Note: Included by getModelFromHomology

754. thiamine transport via ABC system
   ATP [cytoplasm] + H2O [cytoplasm] + Thiamin [extracellular] → ADP [cytoplasm] + H+ [cytoplasm] + Phosphate [cytoplasm] + Thiamin [cytoplasm]
   Genes: GA0070618_5110
   Note: Included by getModelFromHomology

755. thiamine transport via ABC system
   ATP [cytoplasm] + H2O [cytoplasm] + Thiamin [extracellular] → ADP [cytoplasm] + H+ [cytoplasm] + Phosphate [cytoplasm] + Thiamin [cytoplasm]
   Note: Included by getModelFromHomology

756. L-tryptophan reversible transport via proton symport
   H+ [extracellular] + L-Tryptophan [extracellular] → H+ [cytoplasm] + L-Tryptophan [cytoplasm]
   Genes: GA0070618_0020
   Note: Added via addRxnsGenesMets()

757. TRPt2r_reverse
   H+ [cytoplasm] + L-Tryptophan [cytoplasm] → H+ [extracellular] + L-Tryptophan [extracellular]
   Genes: GA0070618_0020

758. L-tyrosine reversible transport via proton symport
   H+ [extracellular] + L-Tyrosine [extracellular] → H+ [cytoplasm] + L-Tyrosine [cytoplasm]
   Genes: GA0070618_0020
   Note: Added via addRxnsGenesMets()

759. TYRt2r_reverse
   H+ [cytoplasm] + L-Tyrosine [cytoplasm] → H+ [extracellular] + L-Tyrosine [extracellular]
   Genes: GA0070618_0020

760. uracil transport in via proton symport, reversible
   H+ [extracellular] + Uracil [extracellular] → H+ [cytoplasm] + Uracil [cytoplasm]
   Genes: GA0070618_0136
   Note: Included by getModelFromHomology

761. URAt2_reverse
   H+ [cytoplasm] + Uracil [cytoplasm] → H+ [extracellular] + Uracil [extracellular]
   Genes: GA0070618_0136

762. L-valine transport via ABC system
   ATP [cytoplasm] + H2O [cytoplasm] + L-Valine [extracellular] → ADP [cytoplasm] + H+ [cytoplasm] + Phosphate [cytoplasm] + L-Valine [cytoplasm]
   Genes: GA0070618_4003
   Note: Included by getModelFromHomology

763. VALt2r_reverse
   H+ [cytoplasm] + L-Valine [cytoplasm] → H+ [extracellular] + L-Valine [extracellular]

764. L-valine transport via proton symport
   H+ [extracellular] + L-Valine [extracellular] → H+ [cytoplasm] + L-Valine [cytoplasm]
   Note: Transport reactions without gene associations to test for growth in draft model

765. L-valine transport via ABC system
   ATP [cytoplasm] + H2O [cytoplasm] + L-Valine [extracellular] → ADP [cytoplasm] + H+ [cytoplasm] + Phosphate [cytoplasm] + L-Valine [cytoplasm]
   Genes: GA0070618_4426
   Note: Included by getModelFromHomology

766. L-valine transport via ABC system
   ATP [cytoplasm] + H2O [cytoplasm] + L-Valine [extracellular] → ADP [cytoplasm] + H+ [cytoplasm] + Phosphate [cytoplasm] + L-Valine [cytoplasm]
   Genes: GA0070618_5037
   Note: Included by getModelFromHomology

767. L-valine transport via ABC system
   ATP [cytoplasm] + H2O [cytoplasm] + L-Valine [extracellular] → ADP [cytoplasm] + H+ [cytoplasm] + Phosphate [cytoplasm] + L-Valine [cytoplasm]
   Note: Included by getModelFromHomology

768. L-valine transport via ABC system
   ATP [cytoplasm] + H2O [cytoplasm] + L-Valine [extracellular] → ADP [cytoplasm] + H+ [cytoplasm] + Phosphate [cytoplasm] + L-Valine [cytoplasm]
   Genes: GA0070618_4003
   Note: Included by getModelFromHomology

769. L-valine transport via ABC system
   ATP [cytoplasm] + H2O [cytoplasm] + L-Valine [extracellular] → ADP [cytoplasm] + H+ [cytoplasm] + Phosphate [cytoplasm] + L-Valine [cytoplasm]
   Note: Included by getModelFromHomology

770. L-valine transport via ABC system
   ATP [cytoplasm] + H2O [cytoplasm] + L-Valine [extracellular] → ADP [cytoplasm] + H+ [cytoplasm] + Phosphate [cytoplasm] + L-Valine [cytoplasm]
   Genes: GA0070618_4004
   Note: Included by getModelFromHomology

771. L-valine transport via ABC system
   ATP [cytoplasm] + H2O [cytoplasm] + L-Valine [extracellular] → ADP [cytoplasm] + H+ [cytoplasm] + Phosphate [cytoplasm] + L-Valine [cytoplasm]
   Genes: GA0070618_4427
   Note: Included by getModelFromHomology

772. L-valine transport via ABC system
   ATP [cytoplasm] + H2O [cytoplasm] + L-Valine [extracellular] → ADP [cytoplasm] + H+ [cytoplasm] + Phosphate [cytoplasm] + L-Valine [cytoplasm]
   Genes: GA0070618_4804
   Note: Included by getModelFromHomology

773. L-valine transport via ABC system
   ATP [cytoplasm] + H2O [cytoplasm] + L-Valine [extracellular] → ADP [cytoplasm] + H+ [cytoplasm] + Phosphate [cytoplasm] + L-Valine [cytoplasm]
   Note: Included by getModelFromHomology

774. L-valine transport via ABC system
   ATP [cytoplasm] + H2O [cytoplasm] + L-Valine [extracellular] → ADP [cytoplasm] + H+ [cytoplasm] + Phosphate [cytoplasm] + L-Valine [cytoplasm]
   Genes: GA0070618_2759
   Note: Included by getModelFromHomology

775. L-valine transport via ABC system
   ATP [cytoplasm] + H2O [cytoplasm] + L-Valine [extracellular] → ADP [cytoplasm] + H+ [cytoplasm] + Phosphate [cytoplasm] + L-Valine [cytoplasm]
   Note: Included by getModelFromHomology

776. L-valine transport via ABC system
   ATP [cytoplasm] + H2O [cytoplasm] + L-Valine [extracellular] → ADP [cytoplasm] + H+ [cytoplasm] + Phosphate [cytoplasm] + L-Valine [cytoplasm]
   Genes: GA0070618_4804
   Note: Included by getModelFromHomology

777. L-valine transport via ABC system
   ATP [cytoplasm] + H2O [cytoplasm] + L-Valine [extracellular] → ADP [cytoplasm] + H+ [cytoplasm] + Phosphate [cytoplasm] + L-Valine [cytoplasm]
   Note: Included by getModelFromHomology

778. Vanillate/proton symport transport
   H+ [extracellular] + Vanillate [extracellular] → H+ [cytoplasm] + Vanillate [cytoplasm]
   Note: Transport reactions without gene associations to test for growth in draft model

779. VANK_reverse
   H+ [cytoplasm] + Vanillate [cytoplasm] → H+ [extracellular] + Vanillate [extracellular]

780. zinc (Zn+2) transport out via proton antiport
   H+ [extracellular] + Zinc [cytoplasm] → H+ [cytoplasm] + Zinc [extracellular]
   Genes: GA0070618_0950
   Note: Included by getModelFromHomology

781. zinc (Zn+2) transport via ABC system
   ATP [cytoplasm] + H2O [cytoplasm] + Zinc [extracellular] → ADP [cytoplasm] + H+ [cytoplasm] + Phosphate [cytoplasm] + Zinc [cytoplasm]
   Genes: atpE and GA0070618_6044 and GA0070618_6042
   Note: Included by getModelFromHomology

782. zinc (Zn+2) transport out via proton antiport
   H+ [extracellular] + Zinc [cytoplasm] → H+ [cytoplasm] + Zinc [extracellular]
   Genes: GA0070618_3642
   Note: Included by getModelFromHomology

783. zinc (Zn+2) transport via ABC system
   ATP [cytoplasm] + H2O [cytoplasm] + Zinc [extracellular] → ADP [cytoplasm] + H+ [cytoplasm] + Phosphate [cytoplasm] + Zinc [cytoplasm]
   Genes: GA0070618_3507 and GA0070618_3506 and GA0070618_3508
   Note: Included by getModelFromHomology

784. zinc (Zn+2) transport out via proton antiport
   H+ [extracellular] + Zinc [cytoplasm] → H+ [cytoplasm] + Zinc [extracellular]
   Genes: GA0070618_6085
   Note: Included by getModelFromHomology

785. zinc (Zn+2) transport out via proton antiport
   H+ [extracellular] + Zinc [cytoplasm] → H+ [cytoplasm] + Zinc [extracellular]
   Genes: GA0070618_6255
   Note: Included by getModelFromHomology